One subsystem of Generated by homology with MetaCyc database (JunGeng/Microbiota-D3), a genome-scale metabolic model of Ruminococcus bromii: 9 reactions and 12 genes.

reaction | equation | compartment | EC | gene rule | PMID
2,3-bisphosphoglycerate-independent phosphoglycerate mutase;2,3-bisphosphoglycerate-dependent phosphoglycerate mutase;cofactor-independent phosphoglycerate mutase | 2-phospho-D-glycerate <-> 3-phospho-D-glycerate | system | 5.4.2.12 | WP_092973747.1 or WP_092973842.1 | -
phosphoglycerate kinase;3-phosphoglycerate kinase | ATP + 3-phospho-D-glycerate <-> ADP + 3-phospho-D-glyceroyl-phosphate | system | 2.7.2.3 | WP_092973851.1 | -
glyceraldehyde-3-phosphate dehydrogenase;NAD-dependent glyceraldehyde-3-phosphate dehydrogenase;NAD+-dependent glyceraldehyde-3-phosphate dehydrogenase;glyceraldehyde 3-phosphate dehydrogenase | D-glyceraldehyde 3-phosphate + NAD+ + phosphate <-> 3-phospho-D-glyceroyl-phosphate + NADH + H+ | system | 1.2.1.12 | WP_092977873.1 | -
enolase;phosphoglycerate enolase;phosphopyruvate hydratase | 2-phospho-D-glycerate <-> phosphoenolpyruvate + H2O | system | 4.2.1.11 | WP_092974938.1 | -
pyruvate kinase | ADP + phosphoenolpyruvate + H+ -> ATP + pyruvate | system | 2.7.1.40 | WP_092978010.1 | -
fructose-1,6-bisphosphatase;fructose 1,6-bisphosphatase;fructose-1,6-biphosphate phosphatase | beta-D-fructose 1,6-bisphosphate + H2O -> beta-D-fructofuranose 6-phosphate + phosphate | system | 3.1.3.11 | WP_092976872.1 | -
6-phosphofructokinase;6-phosphofructose kinase | ATP + beta-D-fructofuranose 6-phosphate -> ADP + beta-D-fructose 1,6-bisphosphate + H+ | system | 2.7.1.11 | WP_092973905.1 or WP_092973930.1 or WP_092978154.1 | -
fructose-bisphosphate aldolase;fructose-1,6-bisphosphate aldolase;D-fructose-1,6-bisphosphate D-glyceraldehyde-3-phosphate-lyase (glycerone-phosphate-forming);fructose bisphosphate aldolase;D-fructose 1,6-bisphosphate aldolase | beta-D-fructose 1,6-bisphosphate <-> glycerone phosphate + D-glyceraldehyde 3-phosphate | system | 4.1.2.13 | WP_092978999.1 | -
triose phosphate isomerase;D-glyceraldehyde-3-phosphate aldose-ketose-isomerase;triosephosphate isomerase;triose-phosphate isomerase | D-glyceraldehyde 3-phosphate <-> glycerone phosphate | system | 5.3.1.1 | WP_092973848.1 or WP_092973851.1 | -

Genes: WP_092977873.1, WP_092976872.1, WP_092978999.1, WP_092973905.1, WP_092973930.1, WP_092978154.1, WP_092973747.1, WP_092973842.1, WP_092974938.1, WP_092973848.1, WP_092973851.1, WP_092978010.1

Subsystem: glycolysis II (from fructose 6-phosphate)